A KEGG organism pathway
Organism: Microbacterium horticulturae (Prokaryotes > Bacteria > Actinomycetota > Microbacterium)
Genes are placed on KEGG's reference pathway by orthology. The organism may not use every step.
Only part of this genome's gene assignments is listed here. (part 2 of 4)

## Reaction sequence 18
Step 4: [Glycine cleavage system H]-N6-octanoyl-L-lysine <=> Dihydrolipoylprotein. [Glycine cleavage system H]-N6-octanoyl-L-lysine + [Fe-S] cluster scaffold protein carrying a [4Fe-4S]2+ cluster + 2 S-Adenosyl-L-methionine + 2 Reduced [2Fe-2S] ferredoxin + 8 H+ <=> Dihydrolipoylprotein + [Fe-S] cluster scaffold protein + 2 Hydrogen sulfide + 4 Fe2+ + 2 L-Methionine + 2 5'-Deoxyadenosine + 2 Oxidized [2Fe-2S] ferredoxin (R12424, EC 2.8.1.8). Catalysed by lipoyl synthase: lipA.

## Reaction sequence 19
Step 1: 3-Phospho-D-glycerate <=> 3-Phosphonooxypyruvate. 3-Phospho-D-glycerate + NAD+ <=> 3-Phosphonooxypyruvate + NADH + H+ (R01513, EC 1.1.1.95). Catalysed by D-3-phosphoglycerate dehydrogenase / 2-oxoglutarate reductase: serA (PU630_09065).
Step 2: 3-Phosphonooxypyruvate <=> O-Phospho-L-serine. O-Phospho-L-serine + 2-Oxoglutarate <=> 3-Phosphonooxypyruvate + L-Glutamate (R04173, EC 2.6.1.52). Catalysed by phosphoserine aminotransferase: serC (PU630_04750).
Step 3: O-Phospho-L-serine <=> L-Serine. O-Phospho-L-serine + H2O <=> L-Serine + Orthophosphate (R00582, EC 3.1.3.3). Catalysed by phosphoserine phosphatase: serB (PU630_06740).

## Reaction sequence 20 (genes listed for only part of it)
Step 1: Pantothenate <=> D-4'-Phosphopantothenate. ATP + Pantothenate <=> ADP + D-4'-Phosphopantothenate (R03018, EC 2.7.1.33). Catalysed by type I pantothenate kinase: coaA (PU630_12885).
Step 2: D-4'-Phosphopantothenate <=> (R)-4'-Phosphopantothenoyl-L-cysteine. Reaction R04230 or R04231.
Step 3: (R)-4'-Phosphopantothenoyl-L-cysteine <=> Pantetheine 4'-phosphate. Reaction R03269.
Step 4: Pantetheine 4'-phosphate <=> Dephospho-CoA. ATP + Pantetheine 4'-phosphate <=> Diphosphate + Dephospho-CoA (R03035, EC 2.7.7.3). Catalysed by pantetheine-phosphate adenylyltransferase: coaD (PU630_08900).
Step 5: Dephospho-CoA <=> CoA. ATP + Dephospho-CoA <=> ADP + CoA (R00130, EC 2.7.1.24). Catalysed by dephospho-CoA kinase: coaE (PU630_06500).

## Reaction sequence 21
Step 1: alpha-D-Glucose <=> alpha-D-Glucose 6-phosphate. Reaction R02189 (PU630_07705), as in step 1 of reaction sequence 8.
Step 2: alpha-D-Glucose 6-phosphate <=> D-Glucose 1-phosphate. D-Glucose 1-phosphate <=> alpha-D-Glucose 6-phosphate (R00959, EC 5.4.2.2). Catalysed by phosphoglucomutase: pgm (PU630_02510).
Step 3: D-Glucose 1-phosphate <=> UDP-glucose. UTP + D-Glucose 1-phosphate <=> Diphosphate + UDP-glucose (R00289, EC 2.7.7.9). Catalysed by UTP--glucose-1-phosphate uridylyltransferase: galU (PU630_11065).

## Reaction sequence 22 (genes listed for only part of it)
Step 1: D-Galactose <=> alpha-D-Galactose. Reaction R10619.
Step 2: alpha-D-Galactose <=> alpha-D-Galactose 1-phosphate. ATP + alpha-D-Galactose <=> ADP + alpha-D-Galactose 1-phosphate (R01092, EC 2.7.1.6). Catalysed by galactokinase: galK (PU630_02405).
Step 3: alpha-D-Galactose 1-phosphate + UDP-glucose <=> UDP-alpha-D-galactose + D-Glucose 1-phosphate. UDP-glucose + alpha-D-Galactose 1-phosphate <=> D-Glucose 1-phosphate + UDP-alpha-D-galactose (R00955, EC 2.7.7.12). Catalysed by UDPglucose--hexose-1-phosphate uridylyltransferase: galT (PU630_02410).
Step 4: UDP-alpha-D-galactose <=> UDP-glucose. UDP-glucose <=> UDP-alpha-D-galactose (R00291, EC 5.1.3.2). Catalysed by UDP-glucose 4-epimerase: galE (PU630_02425).

## Reaction sequence 23 (genes listed for only part of it)
Step 1: 3-Methyl-2-oxobutanoic acid + Acetyl-CoA <=> alpha-Isopropylmalate. alpha-Isopropylmalate + CoA <=> Acetyl-CoA + 3-Methyl-2-oxobutanoic acid + H2O (R01213, EC 2.3.3.13). Catalysed by 2-isopropylmalate synthase: leuA (PU630_07460).
Step 2: alpha-Isopropylmalate => (2R,3S)-3-Isopropylmalate. alpha-Isopropylmalate <=> 2-Isopropylmaleate + H2O (R03968, EC 4.2.1.33). Catalysed by 3-isopropylmalate/(R)-2-methylmalate dehydratase large subunit: leuC (PU630_08950); 3-isopropylmalate/(R)-2-methylmalate dehydratase small subunit: leuD (PU630_08945). Then: (2R,3S)-3-Isopropylmalate <=> 2-Isopropylmaleate + H2O (R04001, EC 4.2.1.33). Catalysed by 3-isopropylmalate/(R)-2-methylmalate dehydratase large subunit: leuC; 3-isopropylmalate/(R)-2-methylmalate dehydratase small subunit: leuD.
Step 3: (2R,3S)-3-Isopropylmalate <=> 4-Methyl-2-oxopentanoate. Reaction R04426 then R01652.

## Reaction sequence 24 (genes listed for only part of it)
Step 1: IMP <=> N6-(1,2-Dicarboxyethyl)-AMP. Reaction R01135.
Step 2: N6-(1,2-Dicarboxyethyl)-AMP <=> AMP. N6-(1,2-Dicarboxyethyl)-AMP <=> Fumarate + AMP (R01083, EC 4.3.2.2). Catalysed by adenylosuccinate lyase: purB.
Step 3: AMP => ADP. Reaction R00127 or R00333.
Step 4: ADP <=> ATP. ATP + NDP <=> ADP + Nucleoside triphosphate (R00331, EC 2.7.4.6). Catalysed by nucleoside-diphosphate kinase: ndk.

## Reaction sequence 25 (genes listed for only part of it)
Step 1: L-Glutamate <=> L-Glutamyl 5-phosphate. ATP + L-Glutamate <=> ADP + L-Glutamyl 5-phosphate (R00239, EC 2.7.2.11). Catalysed by glutamate 5-kinase: proB (PU630_07210).
Step 2: L-Glutamyl 5-phosphate <=> L-Glutamate 5-semialdehyde. Reaction R03313.
Step 3: L-Glutamate 5-semialdehyde <=> (S)-1-Pyrroline-5-carboxylate. L-Glutamate 5-semialdehyde <=> (S)-1-Pyrroline-5-carboxylate + H2O (R03314). Non-enzymatic.
Step 4: (S)-1-Pyrroline-5-carboxylate <=> L-Proline. L-Proline + NADP+ <=> (S)-1-Pyrroline-5-carboxylate + NADPH + H+ (R01251, EC 1.5.1.2). Catalysed by pyrroline-5-carboxylate reductase: proC (PU630_03330).

## Reaction sequence 26 (genes listed for only part of it)
Step 1: D-Glucose 1-phosphate <=> dTDP-glucose. dTTP + D-Glucose 1-phosphate <=> Diphosphate + dTDP-glucose (R02328, EC 2.7.7.24). Catalysed by glucose-1-phosphate thymidylyltransferase: rfbA (PU630_11700).
Step 2: dTDP-glucose <=> dTDP-4-oxo-6-deoxy-D-glucose. dTDP-glucose <=> dTDP-4-oxo-6-deoxy-D-glucose + H2O (R06513, EC 4.2.1.46). Catalysed by dTDP-glucose 4,6-dehydratase: rfbB (PU630_11705).
Step 3: dTDP-4-oxo-6-deoxy-D-glucose <=> dTDP-4-dehydro-beta-L-rhamnose. Reaction R06514.
Step 4: dTDP-4-dehydro-beta-L-rhamnose <=> dTDP-L-rhamnose. Reaction R02777.

## Reaction sequence 27 (genes listed for only part of it)
Step 1: beta-D-Glucose 6-phosphate <=> D-Glucono-1,5-lactone 6-phosphate. Reaction R02736 or R10907.
Step 2: D-Glucono-1,5-lactone 6-phosphate <=> 6-Phospho-D-gluconate. D-Glucono-1,5-lactone 6-phosphate + H2O <=> 6-Phospho-D-gluconate (R02035, EC 3.1.1.31). Catalysed by 6-phosphogluconolactonase: pgl (PU630_06590).
Step 3: 6-Phospho-D-gluconate <=> D-Ribulose 5-phosphate. 6-Phospho-D-gluconate + NADP+ <=> D-Ribulose 5-phosphate + CO2 + NADPH + H+ (R01528, EC 1.1.1.44). Catalysed by 6-phosphogluconate dehydrogenase: gnd (PU630_04165), gndA (PU630_10230). Alternatively: 6-Phospho-D-gluconate + NAD+ <=> D-Ribulose 5-phosphate + CO2 + NADH + H+ (R10221, EC 1.1.1.343). Catalysed by 6-phosphogluconate dehydrogenase: gnd, gndA.
Step 4: D-Ribulose 5-phosphate <=> D-Xylulose 5-phosphate. Reaction R01529 (rpe), as in step 4 of reaction sequence 16.
Step 5: From the product of step 3: D-Ribulose 5-phosphate <=> D-Ribose 5-phosphate. Reaction R01056.
Step 6: D-Ribose 5-phosphate + D-Xylulose 5-phosphate <=> Sedoheptulose 7-phosphate + D-Glyceraldehyde 3-phosphate. Reaction R01641 (tkt), as in step 3 of reaction sequence 16.
Step 7: Sedoheptulose 7-phosphate + D-Glyceraldehyde 3-phosphate <=> D-Erythrose 4-phosphate + D-Fructose 6-phosphate. Reaction R08575 (tal), as in step 2 of reaction sequence 16.
Step 8: D-Erythrose 4-phosphate + D-Xylulose 5-phosphate <=> D-Fructose 6-phosphate + D-Glyceraldehyde 3-phosphate. Reaction R01067 (tkt), as in step 1 of reaction sequence 16.
Step 9: D-Fructose 6-phosphate <=> alpha-D-Glucose 6-phosphate. Reaction R13199.
Step 10: alpha-D-Glucose 6-phosphate <=> beta-D-Glucose 6-phosphate. Reaction R02739.

## Reaction sequence 28
Step 1: 5-Amino-6-(1-D-ribitylamino)uracil <=> 5-Amino-5-(4-hydroxybenzyl)-6-(D-ribitylimino)-5,6-dihydrouracil. 5-Amino-6-(1-D-ribitylamino)uracil + L-Tyrosine + S-Adenosyl-L-methionine <=> 5-Amino-5-(4-hydroxybenzyl)-6-(D-ribitylimino)-5,6-dihydrouracil + Iminoglycine + L-Methionine + 5'-Deoxyadenosine (R12161, EC 2.5.1.147). Catalysed by FO synthase: cofG (PU630_13970).
Step 2: 5-Amino-5-(4-hydroxybenzyl)-6-(D-ribitylimino)-5,6-dihydrouracil <=> 7,8-Didemethyl-8-hydroxy-5-deazariboflavin. 5-Amino-5-(4-hydroxybenzyl)-6-(D-ribitylimino)-5,6-dihydrouracil + S-Adenosyl-L-methionine <=> 7,8-Didemethyl-8-hydroxy-5-deazariboflavin + Ammonia + L-Methionine + 5'-Deoxyadenosine (R12162, EC 4.3.1.32). Catalysed by FO synthase: cofG.
Step 3: New starting compound: (2S)-2-Phospholactate <=> (2S)-Lactyl-2-diphospho-5'-guanosine. (2S)-2-Phospholactate + GTP <=> (2S)-Lactyl-2-diphospho-5'-guanosine + Diphosphate (R09397, EC 2.7.7.68). Catalysed by 2-phospho-L-lactate/phosphoenolpyruvate guanylyltransferase: cofC (PU630_13985).
Step 4: (2S)-Lactyl-2-diphospho-5'-guanosine + 7,8-Didemethyl-8-hydroxy-5-deazariboflavin <=> Coenzyme F420-0. 7,8-Didemethyl-8-hydroxy-5-deazariboflavin + (2S)-Lactyl-2-diphospho-5'-guanosine <=> Coenzyme F420-0 + GMP (R09398, EC 2.7.8.28). Catalysed by LPPG:FO 2-phospho-L-lactate transferase: cofD (PU630_14020).
Step 5: Coenzyme F420-0 <=> Coenzyme F420-1. Coenzyme F420-0 + GTP + L-Glutamate <=> Coenzyme F420-1 + GDP + Orthophosphate (R09399, EC 6.3.2.31). Catalysed by coenzyme F420-0:L-glutamate ligase / coenzyme F420-1:gamma-L-glutamate ligase: cofE (PU630_13635).
Step 6: Coenzyme F420-1 <=> Coenzyme F420. Coenzyme F420-1 + GTP + L-Glutamate <=> Coenzyme F420 + GDP + Orthophosphate (R09400, EC 6.3.2.34). Catalysed by coenzyme F420-0:L-glutamate ligase / coenzyme F420-1:gamma-L-glutamate ligase: cofE.

## Reaction sequence 29 (genes listed for only part of it)
Step 1: Phosphoenolpyruvate + D-Erythrose 4-phosphate <=> 2-Dehydro-3-deoxy-D-arabino-heptonate 7-phosphate. Phosphoenolpyruvate + D-Erythrose 4-phosphate + H2O <=> 2-Dehydro-3-deoxy-D-arabino-heptonate 7-phosphate + Orthophosphate (R01826, EC 2.5.1.54). Catalysed by 3-deoxy-7-phosphoheptulonate synthase: PU630_06230.
Step 2: 2-Dehydro-3-deoxy-D-arabino-heptonate 7-phosphate <=> 3-Dehydroquinate. 2-Dehydro-3-deoxy-D-arabino-heptonate 7-phosphate <=> 3-Dehydroquinate + Orthophosphate (R03083, EC 4.2.3.4). Catalysed by 3-dehydroquinate synthase: aroB (PU630_08190).
Step 3: 3-Dehydroquinate <=> 3-Dehydroshikimate. 3-Dehydroquinate <=> 3-Dehydroshikimate + H2O (R03084, EC 4.2.1.10). Catalysed by 3-dehydroquinate dehydratase II: aroQ (PU630_08200).
Step 4: 3-Dehydroshikimate <=> Shikimate. Reaction R02413.
Step 5: Shikimate <=> Shikimate 3-phosphate. Reaction R02412.
Step 6: Shikimate 3-phosphate <=> 5-O-(1-Carboxyvinyl)-3-phosphoshikimate. Phosphoenolpyruvate + Shikimate 3-phosphate <=> Orthophosphate + 5-O-(1-Carboxyvinyl)-3-phosphoshikimate (R03460, EC 2.5.1.19). Catalysed by 3-phosphoshikimate 1-carboxyvinyltransferase: aroA (PU630_11370).
Step 7: 5-O-(1-Carboxyvinyl)-3-phosphoshikimate <=> Chorismate. 5-O-(1-Carboxyvinyl)-3-phosphoshikimate <=> Chorismate + Orthophosphate (R01714, EC 4.2.3.5). Catalysed by chorismate synthase: aroC (PU630_08180).

## Reaction sequence 30 (genes listed for only part of it)
Step 1: L-Glutamate <=> L-Glutamyl-tRNA(Glu). tRNA(Glu) + L-Glutamate + ATP <=> L-Glutamyl-tRNA(Glu) + Diphosphate + AMP (R05578, EC 6.1.1.17). Catalysed by glutamyl-tRNA synthetase: gltX (PU630_09015).
Step 2: L-Glutamyl-tRNA(Glu) <=> (S)-4-Amino-5-oxopentanoate. Reaction R04109.
Step 3: (S)-4-Amino-5-oxopentanoate <=> 5-Aminolevulinate. 5-Aminolevulinate <=> (S)-4-Amino-5-oxopentanoate (R02272, EC 5.4.3.8). Catalysed by glutamate-1-semialdehyde 2,1-aminomutase: hemL (PU630_15140).
Step 4: 5-Aminolevulinate <=> Porphobilinogen. 2 5-Aminolevulinate <=> Porphobilinogen + 2 H2O (R00036, EC 4.2.1.24). Catalysed by porphobilinogen synthase: hemB (PU630_15135).
Step 5: Porphobilinogen <=> Hydroxymethylbilane. 4 Porphobilinogen + H2O <=> Hydroxymethylbilane + 4 Ammonia (R00084, EC 2.5.1.61). Catalysed by hydroxymethylbilane synthase: hemC (PU630_15130).
Step 6: Hydroxymethylbilane <=> Uroporphyrinogen III. Reaction R03165.
Step 7: Uroporphyrinogen III <=> Coproporphyrinogen III. Uroporphyrinogen III <=> Coproporphyrinogen III + 4 CO2 (R03197, EC 4.1.1.37). Catalysed by uroporphyrinogen decarboxylase: hemE (PU630_15110).
Step 8: Coproporphyrinogen III <=> Protoporphyrinogen IX. Reaction R03220 or R06895.
Step 9: Protoporphyrinogen IX <=> Protoporphyrin. Reaction R03222 or R09489 or R12605.
Step 10: Protoporphyrin <=> Heme. Reaction R00310.

## Reaction sequence 31 (genes listed for only part of it)
Step 1: D-Glyceraldehyde 3-phosphate + Pyruvate <=> 1-Deoxy-D-xylulose 5-phosphate. Pyruvate + D-Glyceraldehyde 3-phosphate <=> 1-Deoxy-D-xylulose 5-phosphate + CO2 (R05636, EC 2.2.1.7). Catalysed by 1-deoxy-D-xylulose-5-phosphate synthase: dxs (PU630_07915).
Step 2: 1-Deoxy-D-xylulose 5-phosphate <=> 2-C-Methyl-D-erythritol 4-phosphate. 2-C-Methyl-D-erythritol 4-phosphate + NADP+ <=> 1-Deoxy-D-xylulose 5-phosphate + NADPH + H+ (R05688, EC 1.1.1.267). Catalysed by 1-deoxy-D-xylulose-5-phosphate reductoisomerase: dxr (PU630_05040).
Step 3: 2-C-Methyl-D-erythritol 4-phosphate <=> 4-(Cytidine 5'-diphospho)-2-C-methyl-D-erythritol. Reaction R05633.
Step 4: 4-(Cytidine 5'-diphospho)-2-C-methyl-D-erythritol <=> 2-Phospho-4-(cytidine 5'-diphospho)-2-C-methyl-D-erythritol. Reaction R05634.
Step 5: 2-Phospho-4-(cytidine 5'-diphospho)-2-C-methyl-D-erythritol <=> 2-C-Methyl-D-erythritol 2,4-cyclodiphosphate. Reaction R05637.
Step 6: 2-C-Methyl-D-erythritol 2,4-cyclodiphosphate <=> 1-Hydroxy-2-methyl-2-butenyl 4-diphosphate. 2-C-Methyl-D-erythritol 2,4-cyclodiphosphate + 2 Reduced ferredoxin <=> 1-Hydroxy-2-methyl-2-butenyl 4-diphosphate + H2O + 2 Oxidized ferredoxin (R08689, EC 1.17.7.1). Catalysed by (E)-4-hydroxy-3-methylbut-2-enyl-diphosphate synthase: ispG (PU630_05075). Alternatively: 1-Hydroxy-2-methyl-2-butenyl 4-diphosphate + H2O + Oxidized flavodoxin <=> 2-C-Methyl-D-erythritol 2,4-cyclodiphosphate + Reduced flavodoxin (R10859, EC 1.17.7.3). Catalysed by (E)-4-hydroxy-3-methylbut-2-enyl-diphosphate synthase: ispG.
Step 7: 1-Hydroxy-2-methyl-2-butenyl 4-diphosphate <=> Isopentenyl diphosphate. Reaction R05884.
Step 8: Isopentenyl diphosphate <=> Dimethylallyl diphosphate. Reaction R01123 (fni), as in step 7 of reaction sequence 17.

## Reaction sequence 32 (genes listed for only part of it)
Step 1: L-Aspartate <=> Iminoaspartate. L-Aspartate + Oxygen <=> Iminoaspartate + Hydrogen peroxide (R00481, EC 1.4.3.16). Catalysed by L-aspartate oxidase: nadB (PU630_09755).
Step 2: Iminoaspartate <=> Quinolinate. Quinolinate + 2 H2O + Orthophosphate <=> Iminoaspartate + Glycerone phosphate (R04292, EC 2.5.1.72). Catalysed by quinolinate synthase: nadA (PU630_09750).
Step 3: Quinolinate <=> Nicotinate D-ribonucleotide. Nicotinate D-ribonucleotide + Diphosphate + CO2 <=> Quinolinate + 5-Phospho-alpha-D-ribose 1-diphosphate (R03348, EC 2.4.2.19). Catalysed by nicotinate-nucleotide pyrophosphorylase (carboxylating): nadC (PU630_09760).
Step 4: Nicotinate D-ribonucleotide <=> Deamino-NAD+. ATP + Nicotinate D-ribonucleotide <=> Diphosphate + Deamino-NAD+ (R03005, EC 2.7.7.18). Catalysed by nicotinate-nucleotide adenylyltransferase: nadD (PU630_07225).
Step 5: Deamino-NAD+ <=> NAD+. Reaction R00189 or R00257.

## Reaction sequence 33 (genes listed for only part of it)
Step 1: L-Aspartate <=> 4-Phospho-L-aspartate. Reaction R00480.
Step 2: 4-Phospho-L-aspartate <=> L-Aspartate 4-semialdehyde. Reaction R02291.
Step 3: L-Aspartate 4-semialdehyde <=> L-Homoserine. L-Homoserine + NAD+ <=> L-Aspartate 4-semialdehyde + NADH + H+ (R01773, EC 1.1.1.3). Catalysed by homoserine dehydrogenase: PU630_11150. Alternatively: L-Homoserine + NADP+ <=> L-Aspartate 4-semialdehyde + NADPH + H+ (R01775, EC 1.1.1.3). Catalysed by homoserine dehydrogenase: PU630_11150.
Step 4: L-Homoserine <=> O-Phospho-L-homoserine. ATP + L-Homoserine <=> ADP + O-Phospho-L-homoserine (R01771, EC 2.7.1.39). Catalysed by homoserine kinase: thrB (PU630_11140).
Step 5: O-Phospho-L-homoserine <=> L-Threonine. O-Phospho-L-homoserine + H2O <=> L-Threonine + Orthophosphate (R01466, EC 4.2.3.1). Catalysed by threonine synthase: thrC (PU630_11145).

## Reaction sequence 34 (genes listed for only part of it)
Step 1: UMP <=> UDP. ATP + UMP <=> ADP + UDP (R00158, EC 2.7.4.22). Catalysed by uridylate kinase: pyrH (PU630_08690).
Step 2: UDP <=> UTP. ATP + UDP <=> ADP + UTP (R00156, EC 2.7.4.6). Catalysed by nucleoside-diphosphate kinase: ndk.
Step 3: UTP <=> CTP. Reaction R00571 or R00573.
Step 4: CTP <=> CDP. ATP + CDP <=> ADP + CTP (R00570, EC 2.7.4.6). Catalysed by nucleoside-diphosphate kinase: ndk.

## Reaction sequence 35 (genes listed for only part of it)
Step 1: Sedoheptulose 7-phosphate <=> D-glycero-beta-D-manno-Heptose 7-phosphate. Reaction R05645.
Step 2: D-glycero-beta-D-manno-Heptose 7-phosphate <=> D-glycero-beta-D-manno-Heptose 1,7-bisphosphate. ATP + D-glycero-beta-D-manno-Heptose 7-phosphate <=> ADP + D-glycero-beta-D-manno-Heptose 1,7-bisphosphate (R05646, EC 2.7.1.167). Catalysed by D-beta-D-heptose 7-phosphate kinase / D-beta-D-heptose 1-phosphate adenosyltransferase: PU630_02705, rfaE2 (PU630_02720).
Step 3: D-glycero-beta-D-manno-Heptose 1,7-bisphosphate <=> D-glycero-beta-D-manno-Heptose 1-phosphate. D-glycero-beta-D-manno-Heptose 1,7-bisphosphate + H2O <=> D-glycero-beta-D-manno-Heptose 1-phosphate + Orthophosphate (R05647, EC 3.1.3.82). Catalysed by D-glycero-D-manno-heptose 1,7-bisphosphate phosphatase: PU630_02680.
Step 4: D-glycero-beta-D-manno-Heptose 1-phosphate <=> ADP-D-glycero-beta-D-manno-heptose. ATP + D-glycero-beta-D-manno-Heptose 1-phosphate <=> Diphosphate + ADP-D-glycero-beta-D-manno-heptose (R05644, EC 2.7.7.70). Catalysed by D-beta-D-heptose 7-phosphate kinase / D-beta-D-heptose 1-phosphate adenosyltransferase: PU630_02705, rfaE2.
Step 5: ADP-D-glycero-beta-D-manno-heptose <=> ADP-L-glycero-beta-D-manno-heptose. Reaction R05176.

## Reaction sequence 36 (genes listed for only part of it)
Step 1: L-Valine <=> 3-Methyl-2-oxobutanoic acid. Reaction R01214.
Step 2: 3-Methyl-2-oxobutanoic acid <=> 2-Dehydropantoate. 5,10-Methylenetetrahydrofolate + 3-Methyl-2-oxobutanoic acid + H2O <=> Tetrahydrofolate + 2-Dehydropantoate (R01226, EC 2.1.2.11). Catalysed by 3-methyl-2-oxobutanoate hydroxymethyltransferase: panB (PU630_01465).
Step 3: 2-Dehydropantoate <=> (R)-Pantoate. Reaction R02472.
Step 4: New starting compound: L-Aspartate <=> beta-Alanine. L-Aspartate <=> beta-Alanine + CO2 (R00489, EC 4.1.1.11). Catalysed by aspartate 1-decarboxylase: PU630_01470.
Step 5: (R)-Pantoate + beta-Alanine <=> Pantothenate. ATP + (R)-Pantoate + beta-Alanine <=> AMP + Diphosphate + Pantothenate (R02473, EC 6.3.2.1). Catalysed by pantoate--beta-alanine ligase: panC (PU630_01475).

## Reaction sequence 37 (genes listed for only part of it)
Step 1: Glycine + Lipoylprotein <=> [Protein]-S8-aminomethyldihydrolipoyllysine + CO2 (R03425, EC 1.4.4.2). Catalysed by glycine cleavage system P protein (glycine dehydrogenase): gcvP (PU630_09725); glycine cleavage system P protein (glycine dehydrogenase) subunit 1: gcvPA (PU630_12935).
Step 2: [Protein]-S8-aminomethyldihydrolipoyllysine + Tetrahydrofolate <=> Dihydrolipoylprotein + 5,10-Methylenetetrahydrofolate + Ammonia. Reaction R04125.
Step 3: Dihydrolipoylprotein <=> Lipoylprotein. Dihydrolipoylprotein + NAD+ <=> Lipoylprotein + NADH + H+ (R03815, EC 1.8.1.4). Catalysed by dihydrolipoyl dehydrogenase: lpdA.
Step 4: From the substrate of step 2: Glycine + Tetrahydrofolate <=> Ammonia + 5,10-Methylenetetrahydrofolate. Glycine + Tetrahydrofolate + NAD+ <=> 5,10-Methylenetetrahydrofolate + Ammonia + CO2 + NADH + H+ (R01221, EC 1.4.1.27). Catalysed by glycine cleavage system P protein (glycine dehydrogenase): gcvP; glycine cleavage system P protein (glycine dehydrogenase) subunit 1: gcvPA; dihydrolipoyl dehydrogenase: lpdA; glycine cleavage system H protein: gcvH (PU630_09730).

## Reaction sequence 38 (genes listed for only part of it)
Step 1: D-Glucose 1-phosphate <=> ADP-glucose. ATP + D-Glucose 1-phosphate <=> Diphosphate + ADP-glucose (R00948, EC 2.7.7.27). Catalysed by glucose-1-phosphate adenylyltransferase: glgC (PU630_06745).
Step 2: ADP-glucose <=> Amylose. Reaction R02421.
Step 3: Amylose <=> Starch (R02110, EC 2.4.1.18). Catalysed by 1,4-alpha-glucan branching enzyme: glgB (PU630_08640).
Step 4: Starch <=> Maltodextrin. Starch + n H2O <=> (n+1) Maltodextrin (R11261, EC 3.2.1.68). Catalysed by isoamylase: glgX (PU630_01820).
Step 5: Maltodextrin <=> 1-alpha-D-[(1->4)-alpha-D-Glucosyl](n-1)-alpha-D-glucopyranoside. Reaction R01824.
Step 6: 1-alpha-D-[(1->4)-alpha-D-Glucosyl](n-1)-alpha-D-glucopyranoside <=> alpha,alpha-Trehalose. Reaction R11256.

## Reaction sequence 39 (genes listed for only part of it)
Step 1: L-Ornithine <=> L-Glutamate 5-semialdehyde. L-Ornithine + 2-Oxoglutarate <=> L-Glutamate 5-semialdehyde + L-Glutamate (R00667, EC 2.6.1.13). Catalysed by ornithine--oxo-acid transaminase: rocD (PU630_13545).
Step 2: L-Glutamate 5-semialdehyde <=> (S)-1-Pyrroline-5-carboxylate. L-Glutamate 5-semialdehyde <=> (S)-1-Pyrroline-5-carboxylate + H2O (R03314). Non-enzymatic.
Step 3: (S)-1-Pyrroline-5-carboxylate <=> L-Proline. L-Proline + NAD+ <=> (S)-1-Pyrroline-5-carboxylate + NADH + H+ (R01248, EC 1.5.1.2). Catalysed by pyrroline-5-carboxylate reductase: proC. Alternatively: Reaction R01251 (proC), as in step 4 of reaction sequence 25.
Step 4: L-Proline <=> (S)-1-Pyrroline-5-carboxylate. Reaction R01253.

## Reaction sequence 40 (genes listed for only part of it)
Step 1: L-Methionine <=> S-Adenosyl-L-methionine. Orthophosphate + Diphosphate + S-Adenosyl-L-methionine <=> ATP + L-Methionine + H2O (R00177, EC 2.5.1.6). Catalysed by S-adenosylmethionine synthetase: metK (PU630_08290).
Step 2: S-Adenosyl-L-methionine <=> S-Adenosyl-L-homocysteine. Reaction R04858.
Step 3: S-Adenosyl-L-homocysteine <=> L-Homocysteine. S-Adenosyl-L-homocysteine + H2O <=> Adenosine + L-Homocysteine (R00192, EC 3.13.2.1). Catalysed by adenosylhomocysteinase: ahcY (PU630_11585).
Step 4: L-Serine + L-Homocysteine <=> L-Cystathionine. Reaction R01290.

## Reaction sequence 41 (genes listed for only part of it)
Step 1: IMP <=> Xanthosine 5'-phosphate. Reaction R01130.
Step 2: Xanthosine 5'-phosphate <=> GMP. Reaction R01230 or R01231.
Step 3: GMP <=> GDP. ATP + GMP <=> ADP + GDP (R00332, EC 2.7.4.8). Catalysed by guanylate kinase: gmk (PU630_08280).
Step 4: GDP <=> GTP. ATP + GDP <=> ADP + GTP (R00330, EC 2.7.4.6). Catalysed by nucleoside-diphosphate kinase: ndk.

## Further reactions
* Acetyl-[acyl-carrier protein] + Malonyl-[acyl-carrier protein] <=> Acetoacetyl-[acp]. Acetyl-[acyl-carrier protein] + Malonyl-[acyl-carrier protein] <=> Acetoacetyl-[acp] + CO2 + Acyl-carrier protein (R04355, EC 2.3.1.179). Catalysed by 3-oxoacyl-[acyl-carrier-protein] synthase II: PU630_07565.
* Acetoacetyl-[acp] <=> (3R)-3-Hydroxybutanoyl-[acyl-carrier protein]. (3R)-3-Hydroxybutanoyl-[acyl-carrier protein] + NADP+ <=> Acetoacetyl-[acp] + NADPH + H+ (R04533, EC 1.1.1.100). Catalysed by 3-oxoacyl-[acyl-carrier protein] reductase: PU630_06725.
* Butyryl-[acp] + Malonyl-[acyl-carrier protein] <=> 3-Oxohexanoyl-[acp]. Butyryl-[acp] + Malonyl-[acyl-carrier protein] <=> 3-Oxohexanoyl-[acp] + CO2 + Acyl-carrier protein (R04952, EC 2.3.1.179). Catalysed by 3-oxoacyl-[acyl-carrier-protein] synthase II: PU630_07565.
* 3-Oxohexanoyl-[acp] <=> (3R)-3-Hydroxyhexanoyl-[acyl-carrier protein]. (3R)-3-Hydroxyhexanoyl-[acyl-carrier protein] + NADP+ <=> 3-Oxohexanoyl-[acp] + NADPH + H+ (R04953, EC 1.1.1.100). Catalysed by 3-oxoacyl-[acyl-carrier protein] reductase: PU630_06725.
* Hexanoyl-[acp] + Malonyl-[acyl-carrier protein] <=> 3-Oxooctanoyl-[acp]. Hexanoyl-[acp] + Malonyl-[acyl-carrier protein] <=> 3-Oxooctanoyl-[acp] + CO2 + Acyl-carrier protein (R04957, EC 2.3.1.179). Catalysed by 3-oxoacyl-[acyl-carrier-protein] synthase II: PU630_07565.
* 3-Oxooctanoyl-[acp] <=> (3R)-3-Hydroxyoctanoyl-[acyl-carrier protein]. (3R)-3-Hydroxyoctanoyl-[acyl-carrier protein] + NADP+ <=> 3-Oxooctanoyl-[acp] + NADPH + H+ (R04536, EC 1.1.1.100). Catalysed by 3-oxoacyl-[acyl-carrier protein] reductase: PU630_06725.
* Octanoyl-[acp] + Malonyl-[acyl-carrier protein] <=> 3-Oxodecanoyl-[acp]. Octanoyl-[acp] + Malonyl-[acyl-carrier protein] <=> 3-Oxodecanoyl-[acp] + CO2 + Acyl-carrier protein (R04960, EC 2.3.1.179). Catalysed by 3-oxoacyl-[acyl-carrier-protein] synthase II: PU630_07565.
* 3-Oxodecanoyl-[acp] <=> (3R)-3-Hydroxydecanoyl-[acyl-carrier protein]. (3R)-3-Hydroxydecanoyl-[acyl-carrier protein] + NADP+ <=> 3-Oxodecanoyl-[acp] + NADPH (R04534, EC 1.1.1.100). Catalysed by 3-oxoacyl-[acyl-carrier protein] reductase: PU630_06725.
* Decanoyl-[acp] + Malonyl-[acyl-carrier protein] <=> 3-Oxododecanoyl-[acp]. Decanoyl-[acp] + Malonyl-[acyl-carrier protein] <=> 3-Oxododecanoyl-[acp] + CO2 + Acyl-carrier protein (R04963, EC 2.3.1.179). Catalysed by 3-oxoacyl-[acyl-carrier-protein] synthase II: PU630_07565.
* 3-Oxododecanoyl-[acp] <=> (3R)-3-Hydroxydodecanoyl-[acyl-carrier protein]. (3R)-3-Hydroxydodecanoyl-[acyl-carrier protein] + NADP+ <=> 3-Oxododecanoyl-[acp] + NADPH + H+ (R04964, EC 1.1.1.100). Catalysed by 3-oxoacyl-[acyl-carrier protein] reductase: PU630_06725.
* Dodecanoyl-[acyl-carrier protein] + Malonyl-[acyl-carrier protein] <=> 3-Oxotetradecanoyl-[acp]. Dodecanoyl-[acyl-carrier protein] + Malonyl-[acyl-carrier protein] <=> 3-Oxotetradecanoyl-[acp] + CO2 + Acyl-carrier protein (R04726, EC 2.3.1.179). Catalysed by 3-oxoacyl-[acyl-carrier-protein] synthase II: PU630_07565.
* 3-Oxotetradecanoyl-[acp] <=> (3R)-3-Hydroxytetradecanoyl-[acyl-carrier protein]. (3R)-3-Hydroxytetradecanoyl-[acyl-carrier protein] + NADP+ <=> 3-Oxotetradecanoyl-[acp] + NADPH + H+ (R04566, EC 1.1.1.100). Catalysed by 3-oxoacyl-[acyl-carrier protein] reductase: PU630_06725.
* Tetradecanoyl-[acp] + Malonyl-[acyl-carrier protein] <=> 3-Oxohexadecanoyl-[acp]. Tetradecanoyl-[acp] + Malonyl-[acyl-carrier protein] <=> 3-Oxohexadecanoyl-[acp] + CO2 + Acyl-carrier protein (R04968, EC 2.3.1.179). Catalysed by 3-oxoacyl-[acyl-carrier-protein] synthase II: PU630_07565.
* 3-Oxohexadecanoyl-[acp] <=> (3R)-3-Hydroxypalmitoyl-[acyl-carrier protein]. (3R)-3-Hydroxypalmitoyl-[acyl-carrier protein] + NADP+ <=> 3-Oxohexadecanoyl-[acp] + NADPH + H+ (R04543, EC 1.1.1.100). Catalysed by 3-oxoacyl-[acyl-carrier protein] reductase: PU630_06725.
* Catechol <=> 2-Hydroxymuconate semialdehyde. Catechol + Oxygen <=> 2-Hydroxymuconate semialdehyde (R00816, EC 1.13.11.2). Catalysed by catechol 2,3-dioxygenase: PU630_14260.
* 4-Methylcatechol <=> 2-Hydroxy-5-methyl-cis,cis-muconic semialdehyde. 4-Methylcatechol + Oxygen <=> 2-Hydroxy-5-methyl-cis,cis-muconic semialdehyde (R05295, EC 1.13.11.2). Catalysed by catechol 2,3-dioxygenase: PU630_14260.

Name of this pathway: Metabolic pathways - Microbacterium horticulturae
KEGG pathway mhot01100
